One subsystem of Path2Models BMID000000140761, a genome-scale metabolic model of Prochlorococcus marinus (strain MIT 9303): 4 reactions and 5 genes.
The model assigns no subsystems; reactions are grouped by the KEGG pathway of their KEGG reaction, so a group may be only a fragment of its pathway. Arrows are two-way because the pipeline did not curate directions.

- alpha-D-glucose 6-phosphate(2-) ⇌ alpha-D-glucose 1-phosphate(2-) in the intracellular. alpha-D-Glucose 1-phosphate 1,6-phosphomutase (EC 5.4.2.10, 5.4.2.2, 5.4.2.5, 5.4.2.6, 5.4.2.8), encoded by P9303_02691.
- H(+) + alpha-D-glucose 6-phosphate(2-) + ADP ⇌ ATP + alpha-D-glucose in the intracellular. ATP:alpha-D-glucose 6-phosphotransferase (EC 2.7.1.1, 2.7.1.2), encoded by P9303_18441 or P9303_18591.
- H2O + alpha-D-glucose 6-phosphate(2-) ⇌ phosphate + alpha-D-glucose in the intracellular. alpha-D-Glucose 6-phosphate phosphohydrolase (EC 3.1.3.9), encoded by P9303_18441 or P9303_18591.
- UDP-D-glucose(2-) ⇌ UDP-alpha-D-galactose in the intracellular. UDP-glucose 4-epimerase (EC 5.1.3.2), encoded by P9303_01011 or P9303_25441.

Subsystem: Galactose metabolism